Path2Models BMID000000142091: Steroid biosynthesis
Organism: Natronobacterium gregoryi (strain ATCC 43098 / CCM 3738 / NCIMB 2189 / SP2)
2 reactions and 1 gene.
The model assigns no subsystems; reactions are grouped by the KEGG pathway of their KEGG reaction, so a group may be only a fragment of its pathway. Arrows are two-way because the pipeline did not curate directions.

- 2 Farnesyl diphosphate <=> diphosphate(3-) + presqualene diphosphate in the intracellular. farnesyl-diphosphate:farnesyl-diphosphate farnesyltransferase (EC 2.5.1.-, 2.5.1.103, 2.5.1.21, 2.5.1.96), encoded by NATGR_RS00235.
- H(+) + presqualene diphosphate + NADPH <=> diphosphate(3-) + squalene + NADP(+) in the intracellular. presqualene-diphosphate diphosphate-lyase (reducing, squalene-forming) (EC 1.3.1.-, 1.3.1.96, 2.5.1.21), encoded by NATGR_RS00235.